VYCS01-draft (chinnyy/Gapseq_sponge_MAGs): 4-hydroxybenzoate biosynthesis III (plants)
Organism: an organism or community that the file does not name
37 reactions and 4 genes.

1. (S)-3-Hydroxybutanoyl-CoA:NAD+ oxidoreductase, EC 1.1.1.35
   NAD + (S)-3-Hydroxybutyryl-CoA <-> H+ + NADH + Acetoacetyl-CoA  (cytosol)
   Genes: contig_1_990876_989896

2. (S)-3-Hydroxyhexadecanoyl-CoA:NAD+ oxidoreductase, EC 1.1.1.35
   NAD + (S)-3-Hydroxyhexadecanoyl-CoA <-> H+ + NADH + 3-Oxopalmitoyl-CoA  (cytosol)
   Genes: contig_1_990876_989896

3. myristoyl-CoA:acetylCoA C-myristoyltransferase, EC 2.3.1.16
   Acetyl-CoA + Myristoyl-CoA <-> CoA + 3-Oxopalmitoyl-CoA  (cytosol)
   Genes: contig_1_602206_603249 or contig_1_602161_602661

4. (S)-3-Hydroxydodecanoyl-CoA:NAD+ oxidoreductase, EC 1.1.1.35
   NAD + (S)-3-Hydroxydodecanoyl-CoA <-> H+ + NADH + 3-Oxododecanoyl-CoA  (cytosol)
   Genes: contig_1_990876_989896

5. Decanoyl-CoA:acetyl-CoA C-acyltransferase, EC 2.3.1.16
   Acetyl-CoA + Decanoyl-CoA <-> CoA + 3-Oxododecanoyl-CoA  (cytosol)
   Genes: contig_1_602206_603249 or contig_1_602161_602661

6. (S)-Hydroxydecanoyl-CoA:NAD+ oxidoreductase, EC 1.1.1.35
   NAD + (S)-Hydroxydecanoyl-CoA <-> H+ + NADH + 3-Oxodecanoyl-CoA  (cytosol)
   Genes: contig_1_990876_989896

7. Octanoyl-CoA:acetyl-CoA C-acyltransferase, EC 2.3.1.16
   Acetyl-CoA + Octanoyl-CoA <-> CoA + 3-Oxodecanoyl-CoA  (cytosol)
   Genes: contig_1_602206_603249 or contig_1_602161_602661

8. (S)-Hydroxyoctanoyl-CoA:NAD+ oxidoreductase, EC 1.1.1.35
   NAD + (S)-Hydroxyoctanoyl-CoA <-> H+ + NADH + 3-Oxooctanoyl-CoA  (cytosol)
   Genes: contig_1_990876_989896

9. Hexanoyl-CoA:acetyl-CoA C-acyltransferase, EC 2.3.1.16
   Acetyl-CoA + Hexanoyl-CoA <-> CoA + 3-Oxooctanoyl-CoA  (cytosol)
   Genes: contig_1_602206_603249 or contig_1_602161_602661

10. (S)-Hydroxyhexanoyl-CoA:NAD+ oxidoreductase, EC 1.1.1.35
   NAD + (S)-Hydroxyhexanoyl-CoA <-> H+ + NADH + 3-Oxohexanoyl-CoA  (cytosol)
   Genes: contig_1_990876_989896

11. butanoyl-CoA:acetyl-CoA C-butanoyltransferase, EC 2.3.1.16
   Acetyl-CoA + Butyryl-CoA <-> CoA + 3-Oxohexanoyl-CoA  (cytosol)
   Genes: contig_1_602206_603249 or contig_1_602161_602661

12. 3alpha,7alpha,24-trihydroxy-5beta-cholestanoyl-CoA:NAD+ oxidoreductase, EC 1.1.1.35
   NAD + 3alpha,7alpha,24-Trihydroxy-5beta-cholestanoyl-CoA <-> H+ + NADH + 3alpha,7alpha-Dihydroxy-5beta-24-oxocholestanoyl-CoA  (cytosol)
   Genes: contig_1_990876_989896

13. acetyl-CoA C-acyltransferase, putative / 3-ketoacyl-CoA thiolase, putative, EC 2.3.1.16
   CoA + 3alpha,7alpha-Dihydroxy-5beta-24-oxocholestanoyl-CoA -> Propionyl-CoA + Chenodeoxyglycocholoyl-CoA  (cytosol)
   Genes: contig_1_602206_603249 or contig_1_602161_602661

14. acetyl-CoA:propanoyl-CoA 2-C-acetyltransferase, EC 2.3.1.16
   Acetyl-CoA + Propionyl-CoA <-> CoA + 2-Methylacetoacetyl-CoA  (cytosol)
   Genes: contig_1_602206_603249 or contig_1_602161_602661

15. 3alpha,7alpha,12alpha,24-tetrahydroxy-5beta-cholestanoyl-CoA:NAD+ oxidoreductase, EC 1.1.1.35
   NAD + 3alpha,7alpha,12alpha,24-Tetrahydroxy-5beta-cholestanoyl-CoA <-> H+ + NADH + 3alpha,7alpha,12alpha-Trihydroxy-5beta-24-oxocholestanoyl-CoA  (cytosol)
   Genes: contig_1_990876_989896

16. 3alpha,7alpha,12alpha,24-tetrahydroxy-5beta-cholestanoyl-CoA:NAD+ oxidoreductase, EC 1.1.1.35
   NAD + (24R,25R)-3alpha,7alpha,12alpha,24-Tetrahydroxy-5beta-cholestan-26- oyl-CoA <-> H+ + NADH + 3alpha,7alpha,12alpha-Trihydroxy-5beta-24-oxocholestanoyl-CoA  (cytosol)
   Genes: contig_1_990876_989896

17. rxn03796, EC 2.3.1.16
   CoA + Benzoyl acetyl-CoA <-> H+ + Acetyl-CoA + Benzoyl-CoA  (cytosol)
   Genes: contig_1_602206_603249 or contig_1_602161_602661

18. Acyl-CoA:acetyl-CoA C-acyltransferase, EC 2.3.1.16
   Acetyl-CoA + Acyl-CoA <-> CoA + 3-Oxoacyl-CoA  (cytosol)
   Genes: contig_1_602206_603249 or contig_1_602161_602661

19. (3S)-3-Hydroxyacyl-CoA:NAD+ oxidoreductase, EC 1.1.1.35
   NAD + (S)-3-Hydroxyacyl-CoA <-> H+ + NADH + 3-Oxoacyl-CoA  (cytosol)
   Genes: contig_1_990876_989896

20. Lauroyl-CoA:acetyl-CoA C-acyltransferase, EC 2.3.1.16
   Acetyl-CoA + Lauroyl-CoA <-> CoA + 3-Oxotetradecanoyl-CoA  (cytosol)
   Genes: contig_1_602206_603249 or contig_1_602161_602661

21. (S)-3-Hydroxytetradecanoyl-CoA:NAD+ oxidoreductase, EC 1.1.1.35
   H+ + NADH + 3-Oxotetradecanoyl-CoA -> NAD + (S)-3-Hydroxytetradecanoyl-CoA  (cytosol)
   Genes: contig_1_990876_989896

22. rxn07681, EC 2.3.1.16
   Acetyl-CoA + OPC6-CoA <-> CoA + 3-Oxo-OPC8-CoA  (cytosol)
   Genes: contig_1_602206_603249 or contig_1_602161_602661

23. rxn07680, EC 1.1.1.35
   NAD + 3-Hydroxy-OPC8-CoA <-> H+ + NADH + 3-Oxo-OPC8-CoA  (cytosol)
   Genes: contig_1_990876_989896

24. rxn07685, EC 2.3.1.16
   Acetyl-CoA + OPC4-CoA <-> CoA + 3-Oxo-OPC6-CoA  (cytosol)
   Genes: contig_1_602206_603249 or contig_1_602161_602661

25. rxn07684, EC 1.1.1.35
   NAD + 3-Hydroxy-OPC6-CoA <-> H+ + NADH + 3-Oxo-OPC6-CoA  (cytosol)
   Genes: contig_1_990876_989896

26. rxn07689, EC 2.3.1.16
   Acetyl-CoA + (+)-7-Isojasmonic acid CoA <-> CoA + 3-Oxo-OPC4-CoA  (cytosol)
   Genes: contig_1_602206_603249 or contig_1_602161_602661

27. rxn07688, EC 1.1.1.35
   NAD + 3-Hydroxy-OPC4-CoA <-> H+ + NADH + 3-Oxo-OPC4-CoA  (cytosol)
   Genes: contig_1_990876_989896

28. rxn07727, EC 2.3.1.16
   Acetyl-CoA + (4Z,7Z,10Z,13Z,16Z,19Z)-Docosahexaenoyl-CoA <-> CoA + (6Z,9Z,12Z,15Z,18Z,21Z)-3-Oxotetracosahexa-6,9,12,15,18,21-enoyl-CoA  (cytosol)
   Genes: contig_1_602206_603249 or contig_1_602161_602661

29. rxn07743, EC 2.3.1.16
   Acetyl-CoA + (4Z,7Z,10Z,13Z,16Z)-Docosapentaenoyl-CoA <-> CoA + (6Z,9Z,12Z,15Z,18Z)-3-Oxotetracosapenta-6,9,12,15,18-enoyl-CoA  (cytosol)
   Genes: contig_1_602206_603249 or contig_1_602161_602661

30. 7-methyl-3-oxo-6-octenoyl-CoA:acetyl-CoA C-acyltransferase, EC 2.3.1.16
   CoA + 7-Methyl-3-oxo-6-octenoyl-CoA <-> Acetyl-CoA + 5-Methylhex-4-enoyl-CoA  (cytosol)
   Genes: contig_1_602206_603249 or contig_1_602161_602661

31. 3-methylcrotonyl-CoA:acetyl-CoA C-acyltransferase, EC 2.3.1.16
   CoA + 5-Methyl-3-oxo-4-hexenoyl-CoA <-> H+ + Acetyl-CoA + Dimethylacryloyl-CoA  (cytosol)
   Genes: contig_1_602206_603249 or contig_1_602161_602661

32. (3S)-3-Hydroxyacyl-CoA:NAD+ oxidoreductase, EC 1.1.1.35
   NAD + (Hydroxymethylphenyl)succinyl-CoA <-> H+ + NADH + Benzoylsuccinyl-CoA  (cytosol)
   Genes: contig_1_990876_989896

33. (S)-3-hydroxyacyl-CoA:NAD+ oxidoreductase, EC 1.1.1.35
   H+ + NADH + 3-Oxoadipyl-CoA -> NAD + (3S)-3-Hydroxyadipyl-CoA  (cytosol)
   Genes: contig_1_990876_989896

34. 3-hydroxy-5-methylhex-4-enoyl-CoA:NAD+ oxidoreductase, EC 1.1.1.35
   NAD + 3-Hydroxy-5-methylhex-4-enoyl-CoA <-> H+ + NADH + 5-Methyl-3-oxo-4-hexenoyl-CoA  (cytosol)
   Genes: contig_1_990876_989896

35. 3-hydroxyacyl-CoA dehydrogenase (3-oxooctadecanoyl-CoA), EC 1.1.1.35
   NAD + (S)-3-Hydroxyoctadecanoyl-CoA -> H+ + NADH + 3-Oxostearoyl-CoA  (cytosol)
   Genes: contig_1_990876_989896

36. 3-ketoacyl-CoA thiolase, EC 2.3.1.16
   CoA + 3-Oxostearoyl-CoA -> H+ + Acetyl-CoA + Palmitoyl-CoA  (cytosol)
   Genes: contig_1_602206_603249 or contig_1_602161_602661

37. 3-Hydroxy-2-methylpropanoate:NAD+ oxidoreductase, EC 1.1.1.35
   NAD + (2R)-3-hydroxy-2-methylpropanoate <-> H+ + NADH + (2S)-2-methyl-3-oxopropanoate  (cytosol)
   Genes: contig_1_990876_989896 or contig_1_943239_942952